Limosilactobacillus_ingluviei_MAG_01_testmultiplegenomes (TheMEMOLab/SalmonMicrobialGenomeAtlas_SMGA): Glycerophospholipid metabolism
Organism: Limosilactobacillus ingluviei
99 reactions and 14 genes.

- 1,2-Diacyl-sn-glycerol (didodecanoyl, n-C12:0) + ATP -> ADP + H+ + 1,2-didodecanoyl-sn-glycerol 3-phosphate in the cytosol. diacylglycerol kinase (n-C12:0), encoded by Limosilactobacillus_ingluviei_MAG_01__testmultiplegenomes.RAST.CDS.719.
- CTP + H+ + 1,2-didodecanoyl-sn-glycerol 3-phosphate -> CDP-1,2-didodecanoylglycerol + Diphosphate in the cytosol. CDP-diacylglycerol synthetase (n-C12:0) (EC 2.7.7.41), encoded by Limosilactobacillus_ingluviei_MAG_01__testmultiplegenomes.RAST.CDS.166.
- CDP-1,2-didodecanoylglycerol + Glycerol 3-phosphate -> CMP + H+ + Phosphatidylglycerophosphate (didodecanoyl, n-C12:0) in the cytosol. Phosphatidylglycerol synthase (n-C12:0) (EC 2.7.8.5), encoded by Limosilactobacillus_ingluviei_MAG_01__testmultiplegenomes.RAST.CDS.593.
- 1,2-Diacyl-sn-glycerol (ditetradecanoyl, n-C14:0) + ATP -> ADP + H+ + 1,2-ditetradecanoyl-sn-glycerol 3-phosphate in the cytosol. diacylglycerol kinase (n-C14:0), encoded by Limosilactobacillus_ingluviei_MAG_01__testmultiplegenomes.RAST.CDS.719.
- CTP + H+ + 1,2-ditetradecanoyl-sn-glycerol 3-phosphate -> CDP-1,2-ditetradecanoylglycerol + Diphosphate in the cytosol. CDP-diacylglycerol synthetase (n-C14:0) (EC 2.7.7.41), encoded by Limosilactobacillus_ingluviei_MAG_01__testmultiplegenomes.RAST.CDS.166.
- CDP-1,2-ditetradecanoylglycerol + Glycerol 3-phosphate -> CMP + H+ + Phosphatidylglycerophosphate (ditetradecanoyl, n-C14:0) in the cytosol. Phosphatidylglycerol synthase (n-C14:0), encoded by Limosilactobacillus_ingluviei_MAG_01__testmultiplegenomes.RAST.CDS.593.
- 1,2-Diacyl-sn-glycerol (ditetradec-7-enoyl, n-C14:1) + ATP -> ADP + H+ + 1,2-ditetradec-7-enoyl-sn-glycerol 3-phosphate in the cytosol. diacylglycerol kinase (n-C14:1), encoded by Limosilactobacillus_ingluviei_MAG_01__testmultiplegenomes.RAST.CDS.719.
- CTP + H+ + 1,2-ditetradec-7-enoyl-sn-glycerol 3-phosphate -> CDP-1,2-ditetradec-7-enoylglycerol + Diphosphate in the cytosol. CDP-diacylglycerol synthetase (n-C14:1) (EC 2.7.7.41), encoded by Limosilactobacillus_ingluviei_MAG_01__testmultiplegenomes.RAST.CDS.166.
- CDP-1,2-ditetradec-7-enoylglycerol + Glycerol 3-phosphate -> CMP + H+ + Phosphatidylglycerophosphate (ditetradec-7-enoyl, n-C14:1) in the cytosol. Phosphatidylglycerol synthase (n-C14:1), encoded by Limosilactobacillus_ingluviei_MAG_01__testmultiplegenomes.RAST.CDS.593.
- 1,2-Diacyl-sn-glycerol (dihexadecanoyl, n-C16:0) + ATP -> ADP + H+ + 1,2-dihexadecanoyl-sn-glycerol 3-phosphate in the cytosol. diacylglycerol kinase (n-C16:0) (EC 2.7.1.107), encoded by Limosilactobacillus_ingluviei_MAG_01__testmultiplegenomes.RAST.CDS.719.
- CTP + H+ + 1,2-dihexadecanoyl-sn-glycerol 3-phosphate -> CDP-1,2-dihexadecanoylglycerol + Diphosphate in the cytosol. CDP-diacylglycerol synthetase (n-C16:0) (EC 2.7.7.41), encoded by Limosilactobacillus_ingluviei_MAG_01__testmultiplegenomes.RAST.CDS.166.
- CDP-1,2-dihexadecanoylglycerol + Glycerol 3-phosphate -> CMP + H+ + Phosphatidylglycerophosphate (dihexadecanoyl, n-C16:0) in the cytosol. Phosphatidylglycerol synthase (n-C16:0) (EC 2.7.8.5), encoded by Limosilactobacillus_ingluviei_MAG_01__testmultiplegenomes.RAST.CDS.593.
- 1,2-Diacyl-sn-glycerol (dihexadec-9-enoyl, n-C16:1) + ATP -> ADP + H+ + 1,2-dihexadec-9-enoyl-sn-glycerol 3-phosphate in the cytosol. diacylglycerol kinase (n-C16:1), encoded by Limosilactobacillus_ingluviei_MAG_01__testmultiplegenomes.RAST.CDS.719.
- CTP + H+ + 1,2-dihexadec-9-enoyl-sn-glycerol 3-phosphate -> CDP-1,2-dihexadec-9-enoylglycerol + Diphosphate in the cytosol. CDP-diacylglycerol synthetase (n-C16:1) (EC 2.7.7.41), encoded by Limosilactobacillus_ingluviei_MAG_01__testmultiplegenomes.RAST.CDS.166.
- CDP-1,2-dihexadec-9-enoylglycerol + Glycerol 3-phosphate -> CMP + H+ + Phosphatidylglycerophosphate (dihexadec-9-enoyl, n-C16:1) in the cytosol. Phosphatidylglycerol synthase (n-C16:1) (EC 2.7.8.5), encoded by Limosilactobacillus_ingluviei_MAG_01__testmultiplegenomes.RAST.CDS.593.
- 1,2-Diacyl-sn-glycerol (dioctadecanoyl, n-C18:0) + ATP -> ADP + H+ + 1,2-dioctadecanoyl-sn-glycerol 3-phosphate in the cytosol. diacylglycerol kinase (n-C18:0), encoded by Limosilactobacillus_ingluviei_MAG_01__testmultiplegenomes.RAST.CDS.719.
- CTP + H+ + 1,2-dioctadecanoyl-sn-glycerol 3-phosphate -> CDP-1,2-dioctadecanoylglycerol + Diphosphate in the cytosol. CDP-diacylglycerol synthetase (n-C18:0) (EC 2.7.7.41), encoded by Limosilactobacillus_ingluviei_MAG_01__testmultiplegenomes.RAST.CDS.166.
- CDP-1,2-dioctadecanoylglycerol + Glycerol 3-phosphate -> CMP + H+ + Phosphatidylglycerophosphate (dioctadecanoyl, n-C18:0) in the cytosol. Phosphatidylglycerol synthase (n-C18:0) (EC 2.7.8.5), encoded by Limosilactobacillus_ingluviei_MAG_01__testmultiplegenomes.RAST.CDS.593.
- H2O + Phosphatidylglycerophosphate (dioctadecanoyl, n-C18:0) -> Phosphatidylglycerol (dioctadecanoyl, n-C18:0) + phosphate in the cytosol. phosphatidylglycerol phosphate phosphatase (n-C18:0) (EC 3.1.3.27), no gene assigned.
- 2 Phosphatidylglycerol (dioctadecanoyl, n-C18:0) <-> cardiolipin (tetraoctadecanoyl, n-C18:0) + Glycerol in the cytosol. stearoyl-cardiolipin synthase, no gene assigned.
- Glycerol + NAD+ -> glycerone + H+ + NADH in the cytosol. Glycerol dehydrogenase (EC 1.1.1.6), encoded by Limosilactobacillus_ingluviei_MAG_01__testmultiplegenomes.RAST.CDS.965.
- ATP + Glycerol -> ADP + Glycerol 3-phosphate + H+ in the cytosol. Glycerol Kinase (EC 2.7.1.30), encoded by Limosilactobacillus_ingluviei_MAG_01__testmultiplegenomes.RAST.CDS.6.
- Dodecanoyl-ACP (n-C12:0ACP) + Glycerol 3-phosphate -> 1-acyl-sn-glycerol 3-phosphate(2-) + acyl carrier protein in the cytosol. glycerol-3-phosphate acyltransferase (C12:0) (EC 2.3.1.15), encoded by Limosilactobacillus_ingluviei_MAG_01__testmultiplegenomes.RAST.CDS.778 or Limosilactobacillus_ingluviei_MAG_01__testmultiplegenomes.RAST.CDS.97.
- 1-acyl-sn-glycerol 3-phosphate(2-) + H2O -> laurate + Glycerol 3-phosphate + H+ in the cytosol. Lysophospholipase L1 (2-acylglycerophosphotidate, n-C12:0), encoded by Limosilactobacillus_ingluviei_MAG_01__testmultiplegenomes.RAST.CDS.583.
- Glycerol 3-phosphate + cis-tetradec-7-enoyl-[acyl-carrier protein] (n-C14:1) -> 1-tetradec-7-enoyl-sn-glycerol 3-phosphate + acyl carrier protein in the cytosol. glycerol-3-phosphate acyltransferase (C14:1) (EC 2.3.1.15), encoded by Limosilactobacillus_ingluviei_MAG_01__testmultiplegenomes.RAST.CDS.97 or Limosilactobacillus_ingluviei_MAG_01__testmultiplegenomes.RAST.CDS.778.
- 1-tetradec-7-enoyl-sn-glycerol 3-phosphate + H2O -> Glycerol 3-phosphate + H+ + tetradecenoate (n-C14:1) in the cytosol. Lysophospholipase L1 (2-acylglycerophosphotidate, n-C14:1), encoded by Limosilactobacillus_ingluviei_MAG_01__testmultiplegenomes.RAST.CDS.583.
- Glycerol 3-phosphate + Palmitoyl-ACP (n-C16:0ACP) -> 1-hexadecanoyl-sn-glycerol 3-phosphate + acyl carrier protein in the cytosol. glycerol-3-phosphate acyltransferase (C16:0) (EC 2.3.1.15), encoded by Limosilactobacillus_ingluviei_MAG_01__testmultiplegenomes.RAST.CDS.97 or Limosilactobacillus_ingluviei_MAG_01__testmultiplegenomes.RAST.CDS.778.
- 1-hexadecanoyl-sn-glycerol 3-phosphate + H2O -> Glycerol 3-phosphate + H+ + Hexadecanoate (n-C16:0) in the cytosol. Lysophospholipase L1 (2-acylglycerophosphotidate, n-C16:0), encoded by Limosilactobacillus_ingluviei_MAG_01__testmultiplegenomes.RAST.CDS.583.
- Glycerol 3-phosphate + NAD+ <-> Dihydroxyacetone phosphate + H+ + NADH in the cytosol. Glycerol-3-Phosphate Dehydrogenase (NAD) (EC 1.1.1.8, 1.1.1.94), encoded by Limosilactobacillus_ingluviei_MAG_01__testmultiplegenomes.RAST.CDS.346.
- Glycerol 3-phosphate + NADP+ -> Dihydroxyacetone phosphate + H+ + NADPH in the cytosol. glycerol-3-phosphate dehydrogenase (NADP) (EC 1.1.1.94), encoded by Limosilactobacillus_ingluviei_MAG_01__testmultiplegenomes.RAST.CDS.346.
- CDP-1,2-dioctadec-11-enoylglycerol + Glycerol 3-phosphate -> CMP + H+ + Phosphatidylglycerophosphate (dioctadec-11-enoyl, n-C18:1) in the cytosol. Phosphatidylglycerol synthase (n-C18:1) (EC 2.7.8.5), encoded by Limosilactobacillus_ingluviei_MAG_01__testmultiplegenomes.RAST.CDS.593.
- CDP-1,2-dianteisopentadecanoylglycerol (12-methyl-tetradecanoyl, anteiso-C15) + Glycerol 3-phosphate -> CMP + H+ + Phosphatidylglycerophosphate (12-methyl-tetradecanoyl, anteiso-C15) in the cytosol. anteisopentadecanoyl-CDPdiacylglycerolsn-glycerol-3-phosphate 3-phosphatidyltransferase, encoded by Limosilactobacillus_ingluviei_MAG_01__testmultiplegenomes.RAST.CDS.593.
- CDP-1,2-dianteisoheptadecanoylglycerol (14-methyl-hexadecanoyl, anteiso-C17) + Glycerol 3-phosphate -> CMP + H+ + Phosphatidylglycerophosphate (14-methyl-hexadecanoyl, anteiso-C17) in the cytosol. anteisoheptadecanoyl-CDPdiacylglycerolsn-glycerol-3-phosphate 3-phosphatidyltransferase, encoded by Limosilactobacillus_ingluviei_MAG_01__testmultiplegenomes.RAST.CDS.593.
- CDP-1,2-diisotetradecanoylglycerol (12-methyl-tridecanoyl, iso-C14) + Glycerol 3-phosphate -> CMP + H+ + Phosphatidylglycerophosphate (12-methyltridecanoyl, iso-C14) in the cytosol. isotetradecanoyl-CDPdiacylglycerolsn-glycerol-3-phosphate 3-phosphatidyltransferase, encoded by Limosilactobacillus_ingluviei_MAG_01__testmultiplegenomes.RAST.CDS.593.
- CDP-1,2-diisopentadecanoylglycerol (13-methyl-tetradecanoyl, iso-C15) + Glycerol 3-phosphate -> CMP + H+ + Phosphatidylglycerophosphate (13-methyltetradecanoyl, iso-C15) in the cytosol. isopentadecanoyl-CDPdiacylglycerolsn-glycerol-3-phosphate 3-phosphatidyltransferase, encoded by Limosilactobacillus_ingluviei_MAG_01__testmultiplegenomes.RAST.CDS.593.
- CDP-1,2-diisohexadecanoylglycerol (14-methyl-pentadecanoyl, iso-C16) + Glycerol 3-phosphate -> CMP + H+ + Phosphatidylglycerophosphate (14-methylpentadecanoyl, iso-C16) in the cytosol. isohexadecanoyl-CDPdiacylglycerolsn-glycerol-3-phosphate 3-phosphatidyltransferase, encoded by Limosilactobacillus_ingluviei_MAG_01__testmultiplegenomes.RAST.CDS.593.
- CDP-1,2-diisoheptadecanoylglycerol (15-methyl-hexadecanoyl, iso-C17) + Glycerol 3-phosphate -> CMP + H+ + Phosphatidylglycerophosphate (15-methyl-hexadecanoyl, iso-C17) in the cytosol. isoheptadecanoyl-CDPdiacylglycerolsn-glycerol-3-phosphate 3-phosphatidyltransferase, encoded by Limosilactobacillus_ingluviei_MAG_01__testmultiplegenomes.RAST.CDS.593.
- CoA + Palmitoyl-ACP (n-C16:0ACP) <-> acyl carrier protein + Palmitoyl-CoA (n-C16:0CoA) in the cytosol. hexadecanoyl-ACP[acyl-carrier-protein] transferase, encoded by Limosilactobacillus_ingluviei_MAG_01__testmultiplegenomes.RAST.CDS.96.
- CoA + Octadecanoyl-ACP (n-C18:0ACP) <-> acyl carrier protein + Stearoyl-CoA (n-C18:0CoA) in the cytosol. stearyl-ACP[acyl-carrier-protein] transferase, encoded by Limosilactobacillus_ingluviei_MAG_01__testmultiplegenomes.RAST.CDS.96 or Limosilactobacillus_ingluviei_MAG_01__testmultiplegenomes.RAST.CDS.1158.
- CoA + Myristoyl-ACP (n-C14:0ACP) <-> acyl carrier protein + Tetradecanoyl-CoA (n-C14:0CoA) in the cytosol. tetradecanoyl-ACP[acyl-carrier-protein] transferase, encoded by Limosilactobacillus_ingluviei_MAG_01__testmultiplegenomes.RAST.CDS.96.
- CDP-1,2-dioctadecanoylglycerol + L-serine -> CMP + H+ + phosphatidylserine (dioctadecanoyl, n-C18:0) in the cytosol. Phosphatidylserine syntase (n-C18:0) (EC 2.7.8.8), no gene assigned.
- H+ + phosphatidylserine (dioctadecanoyl, n-C18:0) -> CO2 + phosphatidylethanolamine (dioctadecanoyl, n-C18:0) in the cytosol. Phosphatidylserine decarboxylase (n-C18:0) (EC 4.1.1.65), no gene assigned.
- 1,2-Diacyl-sn-glycerol (dioctadec-11-enoyl, n-C18:1) + ATP -> ADP + H+ + 1,2-dioctadec-11-enoyl-sn-glycerol 3-phosphate in the cytosol. diacylglycerol kinase (n-C18:1), encoded by Limosilactobacillus_ingluviei_MAG_01__testmultiplegenomes.RAST.CDS.719.
- CTP + H+ + 1,2-dioctadec-11-enoyl-sn-glycerol 3-phosphate -> CDP-1,2-dioctadec-11-enoylglycerol + Diphosphate in the cytosol. CDP-diacylglycerol synthetase (n-C18:1) (EC 2.7.7.41), encoded by Limosilactobacillus_ingluviei_MAG_01__testmultiplegenomes.RAST.CDS.166.
- sn-Glycero-3-phosphocholine + H2O -> Choline + Glycerol 3-phosphate + H+ in the cytosol. Glycerophosphodiester Phosphodiesterase (Glycerophosphocholine) (EC 3.1.4.2, 3.1.4.46), encoded by Limosilactobacillus_ingluviei_MAG_01__testmultiplegenomes.RAST.CDS.1178.
- Glycerophosphoserine + H2O -> Glycerol 3-phosphate + H+ + L-serine in the cytosol. Glycerophosphodiester phosphodiesterase (Glycerophosphoserine) (EC 3.1.4.46), encoded by Limosilactobacillus_ingluviei_MAG_01__testmultiplegenomes.RAST.CDS.1178.
- 1,2-Dianteisoheptadecanoyl-sn-glycerol + ATP -> ADP + H+ + 1,2-dianteisoheptadecanoyl-sn-glycerol 3-phosphate (14-methyl-hexadecanoyl, anteiso-C17) in the cytosol. anteisoheptadecanoyl-Diacylglycerol kinase, encoded by Limosilactobacillus_ingluviei_MAG_01__testmultiplegenomes.RAST.CDS.719.
- CTP + H+ + 1,2-dianteisoheptadecanoyl-sn-glycerol 3-phosphate (14-methyl-hexadecanoyl, anteiso-C17) -> CDP-1,2-dianteisoheptadecanoylglycerol (14-methyl-hexadecanoyl, anteiso-C17) + Diphosphate in the cytosol. anteisoheptadecanoyl-phosphatidate cytidylyltransferase, encoded by Limosilactobacillus_ingluviei_MAG_01__testmultiplegenomes.RAST.CDS.166.
- 1,2-Dianteisopentadecanoyl-sn-glycerol + ATP -> ADP + H+ + 1,2-dianteisopentadecanoyl-sn-glycerol 3-phosphate (12-methyl-tetradecanoyl, anteiso-C15) in the cytosol. anteisopentadecanoyl-Diacylglycerol kinase, encoded by Limosilactobacillus_ingluviei_MAG_01__testmultiplegenomes.RAST.CDS.719.
- CTP + H+ + 1,2-dianteisopentadecanoyl-sn-glycerol 3-phosphate (12-methyl-tetradecanoyl, anteiso-C15) -> CDP-1,2-dianteisopentadecanoylglycerol (12-methyl-tetradecanoyl, anteiso-C15) + Diphosphate in the cytosol. anteisopentadecanoyl-phosphatidate cytidylyltransferase, encoded by Limosilactobacillus_ingluviei_MAG_01__testmultiplegenomes.RAST.CDS.166.
- 1,2-Diisoheptadecanoyl-sn-glycerol + ATP -> ADP + H+ + 1,2-diisoheptadecanoyl-sn-glycerol 3-phosphate (15-methyl-hexadecanoyl, iso-C17) in the cytosol. isoheptadecanoyl-Diacylglycerol kinase, encoded by Limosilactobacillus_ingluviei_MAG_01__testmultiplegenomes.RAST.CDS.719.
- CTP + H+ + 1,2-diisoheptadecanoyl-sn-glycerol 3-phosphate (15-methyl-hexadecanoyl, iso-C17) -> CDP-1,2-diisoheptadecanoylglycerol (15-methyl-hexadecanoyl, iso-C17) + Diphosphate in the cytosol. isoheptadecanoyl-phosphatidate cytidylyltransferase, encoded by Limosilactobacillus_ingluviei_MAG_01__testmultiplegenomes.RAST.CDS.166.
- 1,2-Diisohexadecanoyl-sn-glycerol + ATP -> ADP + H+ + 1,2-diisohexadecanoyl-sn-glycerol 3-phosphate (14-methyl-pentadecanoyl, iso-C16) in the cytosol. isohexadecanoyl-Diacylglycerol kinase, encoded by Limosilactobacillus_ingluviei_MAG_01__testmultiplegenomes.RAST.CDS.719.
- CTP + H+ + 1,2-diisohexadecanoyl-sn-glycerol 3-phosphate (14-methyl-pentadecanoyl, iso-C16) -> CDP-1,2-diisohexadecanoylglycerol (14-methyl-pentadecanoyl, iso-C16) + Diphosphate in the cytosol. isohexadecanoyl-phosphatidate cytidylyltransferase, encoded by Limosilactobacillus_ingluviei_MAG_01__testmultiplegenomes.RAST.CDS.166.
- 1,2-Diisopentadecanoyl-sn-glycerol + ATP -> ADP + H+ + 1,2-diisopentadecanoyl-sn-glycerol 3-phosphate (13-methyl-tetradecanoyl, iso-C15) in the cytosol. isopentadecanoyl-Diacylglycerol kinase, encoded by Limosilactobacillus_ingluviei_MAG_01__testmultiplegenomes.RAST.CDS.719.
- CTP + H+ + 1,2-diisopentadecanoyl-sn-glycerol 3-phosphate (13-methyl-tetradecanoyl, iso-C15) -> CDP-1,2-diisopentadecanoylglycerol (13-methyl-tetradecanoyl, iso-C15) + Diphosphate in the cytosol. isopentadecanoyl-phosphatidate cytidylyltransferase, encoded by Limosilactobacillus_ingluviei_MAG_01__testmultiplegenomes.RAST.CDS.166.
- 1,2-Diisotetradecanoyl-sn-glycerol + ATP -> ADP + H+ + 1,2-diisotetradecanoyl-sn-glycerol 3-phosphate (12-methyl-tridecanoyl, iso-C14) in the cytosol. isotetradecanoyl-Diacylglycerol kinase, encoded by Limosilactobacillus_ingluviei_MAG_01__testmultiplegenomes.RAST.CDS.719.
- CTP + H+ + 1,2-diisotetradecanoyl-sn-glycerol 3-phosphate (12-methyl-tridecanoyl, iso-C14) -> CDP-1,2-diisotetradecanoylglycerol (12-methyl-tridecanoyl, iso-C14) + Diphosphate in the cytosol. isotetradecanoyl-phosphatidate cytidylyltransferase, encoded by Limosilactobacillus_ingluviei_MAG_01__testmultiplegenomes.RAST.CDS.166.
- 1-tetradecanoyl-sn-glycerol 3-phosphate + H2O -> Glycerol 3-phosphate + H+ + tetradecanoate (n-C14:0) in the cytosol. Lysophospholipase L1 (2-acylglycerophosphotidate, n-C14:0), encoded by Limosilactobacillus_ingluviei_MAG_01__testmultiplegenomes.RAST.CDS.583.
- 1-hexadec-9-enoyl-sn-glycerol 3-phosphate + H2O -> Glycerol 3-phosphate + H+ + Hexadecenoate (n-C16:1) in the cytosol. Lysophospholipase L1 (2-acylglycerophosphotidate, n-C16:1), encoded by Limosilactobacillus_ingluviei_MAG_01__testmultiplegenomes.RAST.CDS.583.
- 1-octadecanoyl-sn-glycerol 3-phosphate + H2O -> Glycerol 3-phosphate + H+ + octadecanoate (n-C18:0) in the cytosol. Lysophospholipase L1 (2-acylglycerophosphotidate, n-C18:0), encoded by Limosilactobacillus_ingluviei_MAG_01__testmultiplegenomes.RAST.CDS.583.
- 1-octadec-11-enoyl-sn-glycerol 3-phosphate + H2O -> Glycerol 3-phosphate + H+ + octadecenoate (n-C18:1) in the cytosol. Lysophospholipase L1 (2-acylglycerophosphotidate, n-C18:1), encoded by Limosilactobacillus_ingluviei_MAG_01__testmultiplegenomes.RAST.CDS.583.
- 1-Acyl-sn-glycero-3-phosphoethanolamine (n-C12:0) + H2O -> laurate + sn-Glycero-3-phosphoethanolamine + H+ in the cytosol. Lysophospholipase L1 (2-acylglycerophosphoethanolamine, n-C12:0), encoded by Limosilactobacillus_ingluviei_MAG_01__testmultiplegenomes.RAST.CDS.583.
- sn-Glycero-3-phosphoethanolamine + H2O -> Ethanolamine + Glycerol 3-phosphate + H+ in the cytosol. Glycerophosphodiester phosphodiesterase (Glycerophosphoethanolamine) (EC 3.1.4.2, 3.1.4.46), encoded by Limosilactobacillus_ingluviei_MAG_01__testmultiplegenomes.RAST.CDS.1178.
- 1-Acyl-sn-glycero-3-phosphoethanolamine (n-C14:0) + H2O -> sn-Glycero-3-phosphoethanolamine + H+ + tetradecanoate (n-C14:0) in the cytosol. Lysophospholipase L1 (2-acylglycerophosphoethanolamine, n-C14:0), encoded by Limosilactobacillus_ingluviei_MAG_01__testmultiplegenomes.RAST.CDS.583.
- 1-Acyl-sn-glycero-3-phosphoethanolamine (n-C14:1) + H2O -> sn-Glycero-3-phosphoethanolamine + H+ + tetradecenoate (n-C14:1) in the cytosol. Lysophospholipase L1 (2-acylglycerophosphoethanolamine, n-C14:1), encoded by Limosilactobacillus_ingluviei_MAG_01__testmultiplegenomes.RAST.CDS.583.
- 1-Acyl-sn-glycero-3-phosphoethanolamine (n-C16:0) + H2O -> sn-Glycero-3-phosphoethanolamine + H+ + Hexadecanoate (n-C16:0) in the cytosol. Lysophospholipase L1 (2-acylglycerophosphoethanolamine, n-C16:0), encoded by Limosilactobacillus_ingluviei_MAG_01__testmultiplegenomes.RAST.CDS.583.
- 1-Acyl-sn-glycero-3-phosphoethanolamine (n-C16:1) + H2O -> sn-Glycero-3-phosphoethanolamine + H+ + Hexadecenoate (n-C16:1) in the cytosol. Lysophospholipase L1 (2-acylglycerophosphoethanolamine, n-C16:1), encoded by Limosilactobacillus_ingluviei_MAG_01__testmultiplegenomes.RAST.CDS.583.
- 1-Acyl-sn-glycero-3-phosphoglycerol (n-C12:0) + H2O -> laurate + Glycerophosphoglycerol + H+ in the cytosol. Lysophospholipase L1 (2-acylglycerophosphoglycerol, n-C12:0), encoded by Limosilactobacillus_ingluviei_MAG_01__testmultiplegenomes.RAST.CDS.583.
- Glycerophosphoglycerol + H2O -> Glycerol 3-phosphate + Glycerol + H+ in the cytosol. Glycerophosphodiester phosphodiesterase (Glycerophosphoglycerol) (EC 3.1.4.46), encoded by Limosilactobacillus_ingluviei_MAG_01__testmultiplegenomes.RAST.CDS.1178.
- 1-Acyl-sn-glycero-3-phosphoglycerol (n-C14:0) + H2O -> Glycerophosphoglycerol + H+ + tetradecanoate (n-C14:0) in the cytosol. Lysophospholipase L1 (2-acylglycerophosphoglycerol, n-C14:0), encoded by Limosilactobacillus_ingluviei_MAG_01__testmultiplegenomes.RAST.CDS.583.
- 1-Acyl-sn-glycero-3-phosphoglycerol (n-C14:1) + H2O -> Glycerophosphoglycerol + H+ + tetradecenoate (n-C14:1) in the cytosol. Lysophospholipase L1 (2-acylglycerophosphoglycerol, n-C14:1), encoded by Limosilactobacillus_ingluviei_MAG_01__testmultiplegenomes.RAST.CDS.583.
- 1-Acyl-sn-glycero-3-phosphoglycerol (n-C16:0) + H2O -> Glycerophosphoglycerol + H+ + Hexadecanoate (n-C16:0) in the cytosol. Lysophospholipase L1 (2-acylglycerophosphoglycerol, n-C16:0), encoded by Limosilactobacillus_ingluviei_MAG_01__testmultiplegenomes.RAST.CDS.583.
- 1-Acyl-sn-glycero-3-phosphoglycerol (n-C16:1) + H2O -> Glycerophosphoglycerol + H+ + Hexadecenoate (n-C16:1) in the cytosol. Lysophospholipase L1 (2-acylglycerophosphoglycerol, n-C16:1), encoded by Limosilactobacillus_ingluviei_MAG_01__testmultiplegenomes.RAST.CDS.583.
- 1-Acyl-sn-glycero-3-phosphoglycerol (n-C18:0) + H2O -> Glycerophosphoglycerol + H+ + octadecanoate (n-C18:0) in the cytosol. Lysophospholipase L1 (2-acylglycerophosphoglycerol, n-C18:0), encoded by Limosilactobacillus_ingluviei_MAG_01__testmultiplegenomes.RAST.CDS.583.
- 1-Acyl-sn-glycero-3-phosphoglycerol (n-C18:1) + H2O -> Glycerophosphoglycerol + H+ + octadecenoate (n-C18:1) in the cytosol. Lysophospholipase L1 (2-acylglycerophosphoglycerol, n-C18:1), encoded by Limosilactobacillus_ingluviei_MAG_01__testmultiplegenomes.RAST.CDS.583.
- 2-dodecanoyl-sn-glycerol 3-phosphate + H2O -> laurate + Glycerol 3-phosphate + 2 H+ in the cytosol. Lysophospholipase L2 (2-acylglycerophosphotidate, n-C12:0) (EC 3.1.1.5), encoded by Limosilactobacillus_ingluviei_MAG_01__testmultiplegenomes.RAST.CDS.583.
- 2-tetradecanoyl-sn-glycerol 3-phosphate + H2O -> Glycerol 3-phosphate + 2 H+ + tetradecanoate (n-C14:0) in the cytosol. Lysophospholipase L2 (2-acylglycerophosphotidate, n-C14:0) (EC 3.1.1.5), encoded by Limosilactobacillus_ingluviei_MAG_01__testmultiplegenomes.RAST.CDS.583.
- 2-tetradec-7-enoyl-sn-glycerol 3-phosphate + H2O -> Glycerol 3-phosphate + 2 H+ + tetradecenoate (n-C14:1) in the cytosol. Lysophospholipase L2 (2-acylglycerophosphotidate, n-C14:1) (EC 3.1.1.5), encoded by Limosilactobacillus_ingluviei_MAG_01__testmultiplegenomes.RAST.CDS.583.
- 2-hexadecanoyl-sn-glycerol 3-phosphate + H2O -> Glycerol 3-phosphate + 2 H+ + Hexadecanoate (n-C16:0) in the cytosol. Lysophospholipase L2 (2-acylglycerophosphotidate, n-C16:0) (EC 3.1.1.5), encoded by Limosilactobacillus_ingluviei_MAG_01__testmultiplegenomes.RAST.CDS.583.
- 2-hexadec-9-enoyl-sn-glycerol 3-phosphate + H2O -> Glycerol 3-phosphate + 2 H+ + Hexadecenoate (n-C16:1) in the cytosol. Lysophospholipase L2 (2-acylglycerophosphotidate, n-C16:1), encoded by Limosilactobacillus_ingluviei_MAG_01__testmultiplegenomes.RAST.CDS.583.
- 2-octadecanoyl-sn-glycerol 3-phosphate + H2O -> Glycerol 3-phosphate + 2 H+ + octadecanoate (n-C18:0) in the cytosol. Lysophospholipase L2 (2-acylglycerophosphotidate, n-C18:0) (EC 3.1.1.5), encoded by Limosilactobacillus_ingluviei_MAG_01__testmultiplegenomes.RAST.CDS.583.
- 2-octadec-11-enoyl-sn-glycerol 3-phosphate + H2O -> Glycerol 3-phosphate + 2 H+ + octadecenoate (n-C18:1) in the cytosol. Lysophospholipase L2 (2-acylglycerophosphotidate, n-C18:1), encoded by Limosilactobacillus_ingluviei_MAG_01__testmultiplegenomes.RAST.CDS.583.
- 2-Acyl-sn-glycero-3-phosphoethanolamine (n-C12:0) + H2O -> laurate + sn-Glycero-3-phosphoethanolamine + H+ in the cytosol. Lysophospholipase L2 (2-acylglycerophosphoethanolamine, n-C12:0), encoded by Limosilactobacillus_ingluviei_MAG_01__testmultiplegenomes.RAST.CDS.583.
- 2-Acyl-sn-glycero-3-phosphoethanolamine (n-C14:0) + H2O -> sn-Glycero-3-phosphoethanolamine + H+ + tetradecanoate (n-C14:0) in the cytosol. Lysophospholipase L2 (2-acylglycerophosphoethanolamine, n-C14:0), encoded by Limosilactobacillus_ingluviei_MAG_01__testmultiplegenomes.RAST.CDS.583.
- 2-Acyl-sn-glycero-3-phosphoethanolamine (n-C14:1) + H2O -> sn-Glycero-3-phosphoethanolamine + H+ + tetradecenoate (n-C14:1) in the cytosol. Lysophospholipase L2 (2-acylglycerophosphoethanolamine, n-C14:1), encoded by Limosilactobacillus_ingluviei_MAG_01__testmultiplegenomes.RAST.CDS.583.
- 2-Acyl-sn-glycero-3-phosphoethanolamine (n-C16:0) + H2O -> sn-Glycero-3-phosphoethanolamine + H+ + Hexadecanoate (n-C16:0) in the cytosol. Lysophospholipase L2 (2-acylglycerophosphoethanolamine, n-C16:0) (EC 3.1.1.5), encoded by Limosilactobacillus_ingluviei_MAG_01__testmultiplegenomes.RAST.CDS.583.
- 2-Acyl-sn-glycero-3-phosphoethanolamine (n-C16:1) + H2O -> sn-Glycero-3-phosphoethanolamine + H+ + Hexadecenoate (n-C16:1) in the cytosol. Lysophospholipase L2 (2-acylglycerophosphoethanolamine, n-C16:1), encoded by Limosilactobacillus_ingluviei_MAG_01__testmultiplegenomes.RAST.CDS.583.
- 2-Acyl-sn-glycero-3-phosphoethanolamine (n-C18:0) + H2O -> sn-Glycero-3-phosphoethanolamine + H+ + octadecanoate (n-C18:0) in the cytosol. Lysophospholipase L2 (2-acylglycerophosphoethanolamine, n-C18:0) (EC 3.1.1.5), encoded by Limosilactobacillus_ingluviei_MAG_01__testmultiplegenomes.RAST.CDS.583.
- 2-Acyl-sn-glycero-3-phosphoethanolamine (n-C18:1) + H2O -> sn-Glycero-3-phosphoethanolamine + H+ + octadecenoate (n-C18:1) in the cytosol. Lysophospholipase L2 (2-acylglycerophosphoethanolamine, n-C18:1), encoded by Limosilactobacillus_ingluviei_MAG_01__testmultiplegenomes.RAST.CDS.583.
- 2-Acyl-sn-glycero-3-phosphoglycerol (n-C12:0) + H2O -> laurate + Glycerophosphoglycerol + H+ in the cytosol. Lysophospholipase L2 (2-acylglycerophosphoglycerol, n-C12:0), encoded by Limosilactobacillus_ingluviei_MAG_01__testmultiplegenomes.RAST.CDS.583.
- 2-Acyl-sn-glycero-3-phosphoglycerol (n-C14:0) + H2O -> Glycerophosphoglycerol + H+ + tetradecanoate (n-C14:0) in the cytosol. Lysophospholipase L2 (2-acylglycerophosphoglycerol, n-C14:0), encoded by Limosilactobacillus_ingluviei_MAG_01__testmultiplegenomes.RAST.CDS.583.
- 2-Acyl-sn-glycero-3-phosphoglycerol (n-C14:1) + H2O -> Glycerophosphoglycerol + H+ + tetradecenoate (n-C14:1) in the cytosol. Lysophospholipase L2 (2-acylglycerophosphoglycerol, n-C14:1), encoded by Limosilactobacillus_ingluviei_MAG_01__testmultiplegenomes.RAST.CDS.583.
- 2-Acyl-sn-glycero-3-phosphoglycerol (n-C16:0) + H2O -> Glycerophosphoglycerol + H+ + Hexadecanoate (n-C16:0) in the cytosol. Lysophospholipase L2 (2-acylglycerophosphoglycerol, n-C16:0), encoded by Limosilactobacillus_ingluviei_MAG_01__testmultiplegenomes.RAST.CDS.583.
- 2-Acyl-sn-glycero-3-phosphoglycerol (n-C16:1) + H2O -> Glycerophosphoglycerol + H+ + Hexadecenoate (n-C16:1) in the cytosol. Lysophospholipase L2 (2-acylglycerophosphoglycerol, n-C16:1), encoded by Limosilactobacillus_ingluviei_MAG_01__testmultiplegenomes.RAST.CDS.583.
- 2-Acyl-sn-glycero-3-phosphoglycerol (n-C18:0) + H2O -> Glycerophosphoglycerol + H+ + octadecanoate (n-C18:0) in the cytosol. Lysophospholipase L2 (2-acylglycerophosphoglycerol, n-C18:0), encoded by Limosilactobacillus_ingluviei_MAG_01__testmultiplegenomes.RAST.CDS.583.
- 2-Acyl-sn-glycero-3-phosphoglycerol (n-C18:1) + H2O -> Glycerophosphoglycerol + H+ + octadecenoate (n-C18:1) in the cytosol. Lysophospholipase L2 (2-acylglycerophosphoglycerol, n-C18:1), encoded by Limosilactobacillus_ingluviei_MAG_01__testmultiplegenomes.RAST.CDS.583.
- Acetoacetyl-ACP + CO2 + CoA -> Acetyl-CoA + H+ + Malonyl-[acyl-carrier protein] in the cytosol. Malonyl-ACP synthase, encoded by Limosilactobacillus_ingluviei_MAG_01__testmultiplegenomes.RAST.CDS.98.
- Acetyl-CoA + H2O + 2,3,4,5-Tetrahydrodipicolinate <-> N Acetyl L 2 amino 6 oxopimelate + CoA in the cytosol. apolipoprotein N acyl transferase, encoded by Limosilactobacillus_ingluviei_MAG_01__testmultiplegenomes.RAST.CDS.495.

Genes: Limosilactobacillus_ingluviei_MAG_01__testmultiplegenomes.RAST.CDS.495, Limosilactobacillus_ingluviei_MAG_01__testmultiplegenomes.RAST.CDS.719, Limosilactobacillus_ingluviei_MAG_01__testmultiplegenomes.RAST.CDS.166, Limosilactobacillus_ingluviei_MAG_01__testmultiplegenomes.RAST.CDS.778, Limosilactobacillus_ingluviei_MAG_01__testmultiplegenomes.RAST.CDS.97, Limosilactobacillus_ingluviei_MAG_01__testmultiplegenomes.RAST.CDS.346, Limosilactobacillus_ingluviei_MAG_01__testmultiplegenomes.RAST.CDS.965, Limosilactobacillus_ingluviei_MAG_01__testmultiplegenomes.RAST.CDS.6, Limosilactobacillus_ingluviei_MAG_01__testmultiplegenomes.RAST.CDS.1178, Limosilactobacillus_ingluviei_MAG_01__testmultiplegenomes.RAST.CDS.583, Limosilactobacillus_ingluviei_MAG_01__testmultiplegenomes.RAST.CDS.98, Limosilactobacillus_ingluviei_MAG_01__testmultiplegenomes.RAST.CDS.593, Limosilactobacillus_ingluviei_MAG_01__testmultiplegenomes.RAST.CDS.96, Limosilactobacillus_ingluviei_MAG_01__testmultiplegenomes.RAST.CDS.1158